One subsystem of 1305849.3 (emmamglass/PATHGENN), a genome-scale metabolic model of Enterococcus faecium Aus0085: 24 reactions and 31 genes.
The model file names no subsystems; reactions are grouped by the subsystem or pathway that their identifiers have in BiGG, VMH, KEGG or MetaCyc, so a group may be only a fragment of its pathway.
The model names genes by KEGG entries, such as mvn:Mevan_0172. These are probably homologs, not this organism's own genes.

- Succinyl-CoA + L-Homoserine → CoA + O-Succinyl-L-homoserine in the cytosol. Homoserine O-Succinyltransferase (EC 2.3.1.46), encoded by mvn:Mevan_0172.
- Acetyl-CoA + L-Homoserine → O-Acetyl-L-homoserine + CoA in the cytosol. Acetyl-CoA:L-homoserine O-acetyltransferase (EC 2.3.1.31), encoded by mvn:Mevan_0172.
- H2S + O-Acetyl-L-homoserine → Acetate + Homocysteine in the cytosol. O-Acetyl-L-Homoserine:Hydrogen Sulfide S-(3-Amino-3-Carboxypropyl)Transferase (EC 2.5.1.49, 4.2.99.10), encoded by mgy:MGMSRv2__0393.
- 5-Methyltetrahydropteroyltri-L-glutamate + Homocysteine → L-Methionine + Tetrahydropteroyltri-L-glutamate in the cytosol. 5-Methyltetrahydropteroyltriglutamate---Homocysteine S-Methyltransferase (EC 2.1.1.14), encoded by eft:M395_05975 or efc:EFAU004_00689.
- H2O + L-Methionine + trdox ⇌ L-Methionine S-oxide + trdrd in the cytosol. L-methionine:oxidized-thioredoxin S-oxidoreductase (EC 1.8.4.13, 1.8.4.14), encoded by efc:EFAU004_01800.
- H2O + L-Methionine → MTTL + NH3 + 2-Oxobutyrate in the cytosol. L-Methionine methanethiol-lyase (deaminating) (EC 4.4.1.11), encoded by cbi:CLJ_B0032.
- 4-methylthio 2-oxobutyrate + L-Glutamate ⇌ 2-Oxoglutarate + L-Methionine in the cytosol. 2-keto-4-methylthiobutyrate transamination (EC 2.6.1.5, 2.6.1.57), encoded by mdv:C5Q96_00430.
- 2-Oxoglutarate + L-Cysteate ⇌ 3-Sulfopyruvate + L-Glutamate in the cytosol. L-Cysteate:2-oxoglutarate aminotransferase (EC 2.6.1.1), encoded by thq:T2812B_07765.
- 2-Oxoglutarate + 3-Sulfinoalanine ⇌ 3-Sulfinopyruvate + L-Glutamate in the cytosol. 3-Sulfino-L-Alanine:2-Oxoglutarate Aminotransferase (EC 2.6.1.1), encoded by thq:T2812B_07765.
- L-Glutamate + Mercaptopyruvate ⇌ 2-Oxoglutarate + L-Cysteine in the cytosol. CGT (EC 2.6.1.1, 2.6.1.3), encoded by thq:T2812B_07765.
- H2O + L-Cysteine → H2S + NH3 + Pyruvate + H+ in the cytosol. L-Cysteine Hydrogen-Sulfide-Lyase (Deaminating; Pyruvate-Forming) (EC 4.1.99.1, 4.4.1.1, 4.4.1.28), encoded by efc:EFAU004_00463 or tta:Theth_1508 or efc:EFAU004_02223.
- L-Cystine + H2O ⇌ Thiocysteine + NH3 + Pyruvate in the cytosol. L-Cystine L-Cysteine-Lyase (Deaminating) (EC 4.4.1.1, 4.4.1.8), encoded by efc:EFAU004_00463 or tta:Theth_1508 or efc:EFAU004_02223.
- H2S + O-Acetyl-L-serine → Acetate + L-Cysteine in the cytosol. Cysteine Synthase (EC 2.5.1.47, 2.5.1.65), encoded by efau:EFAU085_01339 or efc:EFAU004_00464.
- H2O + ATP + L-Methionine → Phosphate + PPi + S-Adenosyl-L-methionine + H+ in the cytosol. Methionine Adenosyltransferase (EC 2.5.1.6), encoded by efc:EFAU004_02593.
- DNA cytosine + S-Adenosyl-L-methionine ⇌ DNA 5-methylcytosine + S-Adenosyl-homocysteine + H+ in the cytosol. DNA (cytosine-5-)-methyltransferase (EC 2.1.1.37), encoded by efau:EFAU085_02797 or efc:EFAU004_01862 or rto:RTO_14860 or ank:AnaeK_3948 or foh:FORMA_13150 or blau:DQQ01_14690.
- H2O + S-Adenosyl-homocysteine ⇌ S-Ribosylhomocysteine + Adenine in the cytosol. S-Adenosyl-L-homocysteine homocysteinylribohydrolase (EC 3.2.2.9), encoded by efc:EFAU004_00532.
- 5-Methylthioadenosine + H2O ⇌ 5-Methylthio-D-ribose + Adenine in the cytosol. 5'-methylthioadenosine nucleosidase (EC 3.2.2.16, 3.2.2.9), encoded by efc:EFAU004_00532.
- S-Ribosylhomocysteine → N-(3-Oxododecanoyl)homoserine lactone + Homocysteine in the cytosol. S-(5-deoxy-D-ribos-5-yl)-L-homocysteine homocysteine-lyase[(4S)-4,5-dihydroxypentan-2,3-dione-forming] (EC 4.4.1.21), encoded by efc:EFAU004_00462.
- 5-Methyltetrahydrofolate + Homocysteine ⇌ L-Methionine + Tetrahydrofolate in the cytosol. 5-Methyltetrahydrofolate:L-homocysteine S-methyltransferase (EC 2.1.1.13), encoded by daa:AKL17_2636.
- (2R)-2-azaniumyl-4-{[(2R)-2-azaniumyl-2-carboxylatoethyl]sulfanyl}butanoate + H2O → Homocysteine + NH3 + Pyruvate in the cytosol. Beta-cystathionase (EC 4.4.1.8), encoded by efc:EFAU004_00463 or tta:Theth_1508 or efc:EFAU004_02223.
- L-Serine + Acetyl-CoA ⇌ O-Acetyl-L-serine + CoA in the cytosol. Serine Acetyltransferase (EC 2.3.1.30), encoded by tdn:Suden_1133 or efau:EFAU085_01990 or efc:EFAU004_02656.
- D-Cysteine + H2O → NH3 + Pyruvate + H+ + H2S in the cytosol. D-Cysteine Desulfhydrase (EC 4.4.1.15), encoded by rto:RTO_27220.
- L-Serine ⇌ Dehydroalanine + H2O in the cytosol. L-Serine hydro-lyase (deaminating) (EC 4.3.1.17), encoded by efc:EFAU004_02454 or efc:EFAU004_02453.
- 3-Mercaptolactate + NAD ⇌ Mercaptopyruvate + NADH + H+ in the cytosol. 3-Mercaptolactate:NAD+ oxidoreductase (EC 1.1.1.27), encoded by efc:EFAU004_02608 or efc:EFAU004_00945.

Genes: mvn:Mevan_0172, efc:EFAU004_00463, tta:Theth_1508, efc:EFAU004_02223, eft:M395_05975, efc:EFAU004_00689, tdn:Suden_1133, efau:EFAU085_01990, efc:EFAU004_02656, rto:RTO_27220, efau:EFAU085_01339, efc:EFAU004_00464, efc:EFAU004_01800, efc:EFAU004_02454, efc:EFAU004_02453, efau:EFAU085_02797, efc:EFAU004_01862, rto:RTO_14860, ank:AnaeK_3948, foh:FORMA_13150, blau:DQQ01_14690, cbi:CLJ_B0032, mdv:C5Q96_00430, efc:EFAU004_00532, efc:EFAU004_02593, efc:EFAU004_02608, efc:EFAU004_00945, mgy:MGMSRv2__0393, thq:T2812B_07765, efc:EFAU004_00462, daa:AKL17_2636

Subsystem: Cysteine and methionine metabolism